Organism: Bos taurus
Category: Metabolite Pathway / Metabolic
Propagated by homology from SMP0022188

## Description
A triglyceride (TG, triacylglycerol, TAG, or triacylglyceride) is an ester derived from glycerol and three fatty acids. Triglycerides are the main constituents of body fat in humans and other animals, as well as vegetable fat. They are also present in the blood to enable the bidirectional transference of adipose fat and blood glucose from the liver, and are a major component of human skin oils. (Wikipedia) De novo biosynthesis of triglycerides is also known as the phosphatidic acid pathway, and it is mainly associated with the liver and adipose tissue. All membrane-localized enzymes are coloured dark green in the image. First, dihydroxyacetone phosphate (or glycerone phosphate) from glycolysis is used by the cytosolic enzyme glycerol-3-phosphate dehydrogenase [NAD(+)] to synthesize sn-glycerol 3-phosphate. Second, the mitochondrial outer membrane enzyme glycerol-3-phosphate acyltransferase esterifies an acyl-group to the sn-1 position of sn-glycerol 3-phosphate to form 1-acyl-sn-glycerol 3-phosphate (lysophosphatidic acid or LPA). The next three steps are localized to the endoplasmic reticulum membrane. The enzyme 1-acyl-sn-glycerol-3-phosphate acyltransferase converts LPA into phosphatidic acid (1,2-diacyl-sn-glycerol 3-phosphate) by esterifying an acyl-group to the sn-2 position of the glycerol backbone. Next, magnesium-dependent phosphatidate phosphatase catalyzes the conversion of phosphatidic acid into diacylglycerol. Last, the enzyme diacylglycerol O-acyltransferase synthesizes triacylglycerol from diacylglycerol and a fatty acyl-CoA.

## Reactions among these elements
1. Dihydroxyacetone phosphate + NADH => Glycerol 3-phosphate + NAD; catalysed by Glycerol-3-phosphate dehydrogenase [NAD(+)], cytoplasmic (GPD1)
2. Oleoyl-CoA + Glycerol 3-phosphate => Coenzyme A + LysoPA(18:1(9Z)/0:0); catalysed by Glycerol-3-phosphate acyltransferase (GNPAT), glycerol-3-phosphate acyltransferase
3. LysoPA(18:1(9Z)/0:0) + Stearoyl-CoA => Coenzyme A + PA(18:1(9Z)/18:0); catalysed by 1-Acyl-sn-glycerol-3-phosphate acyltransferase
4. PA(18:1(9Z)/18:0) + Water => DG(18:1(9Z)/18:0/0:0) + Phosphate; catalysed by Phosphatidate phosphatase
5. DG(18:1(9Z)/18:0/0:0) + Arachidonyl-CoA => TG(18:1(9Z)/18:0/20:4(5Z,8Z,11Z,14Z)) + Coenzyme A; catalysed by Diacylglycerol O-acyltransferase

## Proteins
Glycerol-3-phosphate dehydrogenase [NAD(+)], cytoplasmic (GPD1, Q5EA88)

## Metabolites
Arachidonyl-CoA; Coenzyme A; DG(18:1(9Z)/18:0/0:0); Dihydroxyacetone phosphate; Glycerol 3-phosphate; Hydrogen Ion; LysoPA(18:1(9Z)/0:0); NAD; NADH; Oleoyl-CoA; PA(18:1(9Z)/18:0); Phosphate; Stearoyl-CoA; TG(18:1(9Z)/18:0/20:4(5Z,8Z,11Z,14Z)); Water

## References
PMID 16305752, PMID 16276094, PMID 11860120, PMID 19393038, PMID 11827942, PMID 12077321

Pathway: De Novo Triacylglycerol Biosynthesis TG(18:1(9Z)/18:0/20:4(5Z,8Z,11Z,14Z)) (SMP0155029)